# Lipopolysaccharide biosynthesis - Brucella suis ZW046
KEGG pathway bsg00540
Organism: Brucella suis ZW046 (Prokaryotes > Bacteria > Alphaproteobacteria > Brucella)
The steps and any description are KEGG's general ones. This genome's genes are matched to them by orthology.
Class: Metabolism > Glycan biosynthesis and metabolism

Lipopolysaccharide (LPS) is the major component of the outer membrane of Gram-negative bacteria consisting of three domains: a hydrophobic anchor called lipid A, a non-repeating core oligosaccharide (OS) and a repetitive glycan polymer called O-antigen or O-polysaccharide (O-PS). The enzymes for the biosynthesis of lipid A are well conserved among Gram-negative bacterial species. The core OS connecting lipid A with O-antigen is divided into inner and outer parts. Five core types, K-12 and R1-R4, are identified in Escherichia coli, with the common inner part composed of Kdo (ketodeoxyoctulosonic acid) and Hep (heptose) residues and the outer part made of various sugar residues. O-antigen is the most variable part used for serotyping of pathogenic Escherichia coli, where about 170 types are known. All three domains are involved in toxicity, pathogenicity, antimicrobial resistance and other activities.

## KDO2-lipid A biosynthesis, Raetz pathway, LpxL-LpxM type (module M00060, partly present)
1. UDP-N-acetyl-alpha-D-glucosamine => UDP-3-O-(3-hydroxytetradecanoyl)-N-acetylglucosamine. (3R)-3-Hydroxytetradecanoyl-[acyl-carrier protein] + UDP-N-acetyl-alpha-D-glucosamine <=> Acyl-carrier protein + UDP-3-O-(3-hydroxytetradecanoyl)-N-acetylglucosamine (R04567, EC 2.3.1.129). Catalysed by UDP-N-acetylglucosamine acyltransferase: IY72_05455.
2. UDP-3-O-(3-hydroxytetradecanoyl)-N-acetylglucosamine => UDP-3-O-(3-hydroxytetradecanoyl)-D-glucosamine. UDP-3-O-(3-hydroxytetradecanoyl)-N-acetylglucosamine + H2O <=> UDP-3-O-(3-hydroxytetradecanoyl)-D-glucosamine + Acetate (R04587, EC 3.5.1.108). Catalysed by UDP-3-O-[3-hydroxymyristoyl] N-acetylglucosamine deacetylase: IY72_06760.
3. UDP-3-O-(3-hydroxytetradecanoyl)-D-glucosamine => UDP-2,3-bis(3-hydroxytetradecanoyl)glucosamine. UDP-3-O-(3-hydroxytetradecanoyl)-D-glucosamine + (3R)-3-Hydroxytetradecanoyl-[acyl-carrier protein] <=> UDP-2,3-bis(3-hydroxytetradecanoyl)glucosamine + Acyl-carrier protein (R04550, EC 2.3.1.191). Catalysed by UDP-3-O-[3-hydroxymyristoyl] glucosamine N-acyltransferase: IY72_05465.
4. UDP-2,3-bis(3-hydroxytetradecanoyl)glucosamine => Lipid X. UDP-2,3-bis(3-hydroxytetradecanoyl)glucosamine + H2O <=> UMP + Lipid X (R04549, EC 3.6.1.54). Catalysed by UDP-2,3-diacylglucosamine hydrolase: IY72_05450.
5. UDP-2,3-bis(3-hydroxytetradecanoyl)glucosamine + Lipid X => Lipid A disaccharide. UDP-2,3-bis(3-hydroxytetradecanoyl)glucosamine + Lipid X <=> UDP + Lipid A disaccharide (R04606, EC 2.4.1.182). Catalysed by lipid-A-disaccharide synthase: IY72_05445.
6. Lipid A disaccharide => 2,3,2'3'-Tetrakis(3-hydroxytetradecanoyl)-D-glucosaminyl-1,6-beta-D-glucosamine 1,4'-bisphosphate. ATP + Lipid A disaccharide <=> ADP + 2,3,2'3'-Tetrakis(3-hydroxytetradecanoyl)-D-glucosaminyl-1,6-beta-D-glucosamine 1,4'-bisphosphate (R04657, EC 2.7.1.130). Catalysed by tetraacyldisaccharide 4'-kinase: IY72_11690, IY72_09910.
7. 2,3,2'3'-Tetrakis(3-hydroxytetradecanoyl)-D-glucosaminyl-1,6-beta-D-glucosamine 1,4'-bisphosphate => 3-Deoxy-D-manno-octulosonyl-lipid IV(A). 2,3,2'3'-Tetrakis(3-hydroxytetradecanoyl)-D-glucosaminyl-1,6-beta-D-glucosamine 1,4'-bisphosphate + CMP-3-deoxy-D-manno-octulosonate <=> 3-Deoxy-D-manno-octulosonyl-lipid IV(A) + CMP (R04658, EC 2.4.99.12). Catalysed by 3-deoxy-D-manno-octulosonic-acid transferase: IY72_11685, IY72_09905.
8. 3-Deoxy-D-manno-octulosonyl-lipid IV(A) => KDO2-lipid IVA. 3-Deoxy-D-manno-octulosonyl-lipid IV(A) + CMP-3-deoxy-D-manno-octulosonate <=> KDO2-lipid IVA + CMP (R05074, EC 2.4.99.13). Catalysed by 3-deoxy-D-manno-octulosonic-acid transferase: IY72_11685, IY72_09905.
9. KDO2-lipid IVA => Lauroyl-KDO2-lipid IV(A). Dodecanoyl-[acyl-carrier protein] + KDO2-lipid IVA <=> Lauroyl-KDO2-lipid IV(A) + Acyl-carrier protein (R05146, EC 2.3.1.241). Catalysed by Kdo2-lipid IVA lauroyltransferase/acyltransferase: IY72_03975.
10. Lauroyl-KDO2-lipid IV(A) => KDO2-lipid A. Reaction R05075. No gene is listed for this step.

## Further reactions
  1-Dephospho-KDO2-lipid A => 1-PEtN-KDO2-lipid A. Phosphatidylethanolamine + 1-Dephospho-KDO2-lipid A <=> Diacylglycerol + 1-PEtN-KDO2-lipid A (R12202, EC 2.7.8.43). Catalysed by lipid A ethanolaminephosphotransferase: IY72_09285.
  KDO2-lipid A => KDO2-lipid A 1-(2-aminoethyl diphosphate). Phosphatidylethanolamine + KDO2-lipid A <=> Diacylglycerol + KDO2-lipid A 1-(2-aminoethyl diphosphate) (R11555, EC 2.7.8.43). Catalysed by lipid A ethanolaminephosphotransferase: IY72_09285.
  KDO2-lipid A 1-(2-aminoethyl diphosphate) => KDO2-lipid A 1,4'-bis(2-aminoethyl diphosphate). Phosphatidylethanolamine + KDO2-lipid A 1-(2-aminoethyl diphosphate) <=> Diacylglycerol + KDO2-lipid A 1,4'-bis(2-aminoethyl diphosphate) (R11557, EC 2.7.8.43). Catalysed by lipid A ethanolaminephosphotransferase: IY72_09285.
  D-Arabinose 5-phosphate => 3-Deoxy-D-manno-octulosonate 8-phosphate. 3-Deoxy-D-manno-octulosonate 8-phosphate + Orthophosphate <=> Phosphoenolpyruvate + D-Arabinose 5-phosphate + H2O (R03254, EC 2.5.1.55). Catalysed by 2-dehydro-3-deoxyphosphooctonate aldolase (KDO 8-P synthase): IY72_05375.
  3-Deoxy-D-manno-octulosonate => CMP-3-deoxy-D-manno-octulosonate. CTP + 3-Deoxy-D-manno-octulosonate <=> Diphosphate + CMP-3-deoxy-D-manno-octulosonate (R03351, EC 2.7.7.38). Catalysed by 3-deoxy-manno-octulosonate cytidylyltransferase (CMP-KDO synthetase): IY72_00075.
  Octadecanoyl-[acyl-carrier protein] + H. pylori KDO2-lipid IVA <=> Stearoyl-KDO2-lipid IVA + Acyl-carrier protein (R12193, EC 2.3.1.-). Catalysed by Kdo2-lipid IVA lauroyltransferase/acyltransferase: IY72_03975.
  D-Arabinose 5-phosphate <=> D-Ribulose 5-phosphate (R01530, EC 5.3.1.13). Catalysed by arabinose-5-phosphate isomerase: IY72_11010.
  3-Deoxy-D-manno-octulosonyl-lipid IV(A) + CMP-3-deoxy-D-manno-octulosonate <=> Di[3-deoxy-D-manno-octulosonyl]-lipid IV(A) + CMP (R06285, EC 2.4.99.13). Catalysed by 3-deoxy-D-manno-octulosonic-acid transferase: IY72_11685, IY72_09905.
